# Fatty acid metabolism - Sulfurospirillum multivorans
KEGG pathway smul01212
Organism: Sulfurospirillum multivorans (Prokaryotes > Bacteria > Campylobacterota > Sulfurospirillum)
The steps and any description are KEGG's general ones. This genome's genes are matched to them by orthology.
Class: Pathway map

[Fatty acid biosynthesis, elongation (module M00083, complete in this genome)]
1. Acetyl-[acyl-carrier protein] + Malonyl-[acyl-carrier protein] => Acetoacetyl-[acp]. Acetyl-[acyl-carrier protein] + Malonyl-[acyl-carrier protein] <=> Acetoacetyl-[acp] + CO2 + Acyl-carrier protein (R04355, EC 2.3.1.179, 2.3.1.41). Catalysed by 3-oxoacyl-[acyl-carrier-protein] synthase I: fabF (SMUL_2936); 3-oxoacyl-[acyl-carrier-protein] synthase II: SMUL_2526.
2. Acetoacetyl-[acp] => (3R)-3-Hydroxybutanoyl-[acyl-carrier protein]. (3R)-3-Hydroxybutanoyl-[acyl-carrier protein] + NADP+ <=> Acetoacetyl-[acp] + NADPH + H+ (R04533, EC 1.1.1.100). Catalysed by 3-oxoacyl-[acyl-carrier protein] reductase: SMUL_2528, fabG1 (SMUL_2929), fabG2 (SMUL_3179).
3. (3R)-3-Hydroxybutanoyl-[acyl-carrier protein] => But-2-enoyl-[acyl-carrier protein]. (3R)-3-Hydroxybutanoyl-[acyl-carrier protein] <=> But-2-enoyl-[acyl-carrier protein] + H2O (R04428, EC 4.2.1.59). Catalysed by 3-hydroxyacyl-[acyl-carrier-protein] dehydratase: fabZ (SMUL_0245), SMUL_2925.
4. But-2-enoyl-[acyl-carrier protein] => Butyryl-[acp]. Butyryl-[acp] + NAD+ <=> But-2-enoyl-[acyl-carrier protein] + NADH + H+ (R04429, EC 1.3.1.9). Catalysed by enoyl-[acyl-carrier protein] reductase I: fabI (SMUL_0580). Alternatively: Butyryl-[acp] + NADP+ <=> But-2-enoyl-[acyl-carrier protein] + NADPH + H+ (R04430, EC 1.3.1.10). Catalysed by enoyl-[acyl-carrier protein] reductase I: fabI.
5. Butyryl-[acp] + Malonyl-[acyl-carrier protein] => 3-Oxohexanoyl-[acp]. Butyryl-[acp] + Malonyl-[acyl-carrier protein] <=> 3-Oxohexanoyl-[acp] + CO2 + Acyl-carrier protein (R04952, EC 2.3.1.179, 2.3.1.41). Catalysed by 3-oxoacyl-[acyl-carrier-protein] synthase I: fabF; 3-oxoacyl-[acyl-carrier-protein] synthase II: SMUL_2526.
6. 3-Oxohexanoyl-[acp] => (3R)-3-Hydroxyhexanoyl-[acyl-carrier protein]. (3R)-3-Hydroxyhexanoyl-[acyl-carrier protein] + NADP+ <=> 3-Oxohexanoyl-[acp] + NADPH + H+ (R04953, EC 1.1.1.100). Catalysed by 3-oxoacyl-[acyl-carrier protein] reductase: SMUL_2528, fabG1, fabG2.
7. (3R)-3-Hydroxyhexanoyl-[acyl-carrier protein] => trans-Hex-2-enoyl-[acp]. (3R)-3-Hydroxyhexanoyl-[acyl-carrier protein] <=> trans-Hex-2-enoyl-[acp] + H2O (R04954, EC 4.2.1.59). Catalysed by 3-hydroxyacyl-[acyl-carrier-protein] dehydratase: fabZ, SMUL_2925.
8. trans-Hex-2-enoyl-[acp] => Hexanoyl-[acp]. Hexanoyl-[acp] + NAD+ <=> trans-Hex-2-enoyl-[acp] + NADH + H+ (R04955, EC 1.3.1.9). Catalysed by enoyl-[acyl-carrier protein] reductase I: fabI. Alternatively: Hexanoyl-[acp] + NADP+ <=> trans-Hex-2-enoyl-[acp] + NADPH + H+ (R04956, EC 1.3.1.10). Catalysed by enoyl-[acyl-carrier protein] reductase I: fabI.
9. Hexanoyl-[acp] + Malonyl-[acyl-carrier protein] => 3-Oxooctanoyl-[acp]. Hexanoyl-[acp] + Malonyl-[acyl-carrier protein] <=> 3-Oxooctanoyl-[acp] + CO2 + Acyl-carrier protein (R04957, EC 2.3.1.179, 2.3.1.41). Catalysed by 3-oxoacyl-[acyl-carrier-protein] synthase I: fabF; 3-oxoacyl-[acyl-carrier-protein] synthase II: SMUL_2526.
10. 3-Oxooctanoyl-[acp] => (3R)-3-Hydroxyoctanoyl-[acyl-carrier protein]. (3R)-3-Hydroxyoctanoyl-[acyl-carrier protein] + NADP+ <=> 3-Oxooctanoyl-[acp] + NADPH + H+ (R04536, EC 1.1.1.100). Catalysed by 3-oxoacyl-[acyl-carrier protein] reductase: SMUL_2528, fabG1, fabG2.
11. (3R)-3-Hydroxyoctanoyl-[acyl-carrier protein] => trans-Oct-2-enoyl-[acp]. (3R)-3-Hydroxyoctanoyl-[acyl-carrier protein] <=> trans-Oct-2-enoyl-[acp] + H2O (R04537, EC 4.2.1.59). Catalysed by 3-hydroxyacyl-[acyl-carrier-protein] dehydratase: fabZ, SMUL_2925.
12. trans-Oct-2-enoyl-[acp] => Octanoyl-[acp]. Octanoyl-[acp] + NAD+ <=> trans-Oct-2-enoyl-[acp] + NADH + H+ (R04958, EC 1.3.1.9). Catalysed by enoyl-[acyl-carrier protein] reductase I: fabI. Alternatively: Octanoyl-[acp] + NADP+ <=> trans-Oct-2-enoyl-[acp] + NADPH + H+ (R04959, EC 1.3.1.10). Catalysed by enoyl-[acyl-carrier protein] reductase I: fabI.
13. Octanoyl-[acp] + Malonyl-[acyl-carrier protein] => 3-Oxodecanoyl-[acp]. Octanoyl-[acp] + Malonyl-[acyl-carrier protein] <=> 3-Oxodecanoyl-[acp] + CO2 + Acyl-carrier protein (R04960, EC 2.3.1.179, 2.3.1.41). Catalysed by 3-oxoacyl-[acyl-carrier-protein] synthase I: fabF; 3-oxoacyl-[acyl-carrier-protein] synthase II: SMUL_2526.
14. 3-Oxodecanoyl-[acp] => (3R)-3-Hydroxydecanoyl-[acyl-carrier protein]. (3R)-3-Hydroxydecanoyl-[acyl-carrier protein] + NADP+ <=> 3-Oxodecanoyl-[acp] + NADPH (R04534, EC 1.1.1.100). Catalysed by 3-oxoacyl-[acyl-carrier protein] reductase: SMUL_2528, fabG1, fabG2.
15. (3R)-3-Hydroxydecanoyl-[acyl-carrier protein] => trans-Dec-2-enoyl-[acp]. (3R)-3-Hydroxydecanoyl-[acyl-carrier protein] <=> trans-Dec-2-enoyl-[acp] + H2O (R04535, EC 4.2.1.59). Catalysed by 3-hydroxyacyl-[acyl-carrier-protein] dehydratase: fabZ, SMUL_2925.
16. trans-Dec-2-enoyl-[acp] => Decanoyl-[acp]. Decanoyl-[acp] + NAD+ <=> trans-Dec-2-enoyl-[acp] + NADH + H+ (R04961, EC 1.3.1.9). Catalysed by enoyl-[acyl-carrier protein] reductase I: fabI. Alternatively: Decanoyl-[acp] + NADP+ <=> trans-Dec-2-enoyl-[acp] + NADPH + H+ (R04962, EC 1.3.1.10). Catalysed by enoyl-[acyl-carrier protein] reductase I: fabI.
17. Decanoyl-[acp] + Malonyl-[acyl-carrier protein] => 3-Oxododecanoyl-[acp]. Decanoyl-[acp] + Malonyl-[acyl-carrier protein] <=> 3-Oxododecanoyl-[acp] + CO2 + Acyl-carrier protein (R04963, EC 2.3.1.179, 2.3.1.41). Catalysed by 3-oxoacyl-[acyl-carrier-protein] synthase I: fabF; 3-oxoacyl-[acyl-carrier-protein] synthase II: SMUL_2526.
18. 3-Oxododecanoyl-[acp] => (3R)-3-Hydroxydodecanoyl-[acyl-carrier protein]. (3R)-3-Hydroxydodecanoyl-[acyl-carrier protein] + NADP+ <=> 3-Oxododecanoyl-[acp] + NADPH + H+ (R04964, EC 1.1.1.100). Catalysed by 3-oxoacyl-[acyl-carrier protein] reductase: SMUL_2528, fabG1, fabG2.
19. (3R)-3-Hydroxydodecanoyl-[acyl-carrier protein] => trans-Dodec-2-enoyl-[acp]. (3R)-3-Hydroxydodecanoyl-[acyl-carrier protein] <=> trans-Dodec-2-enoyl-[acp] + H2O (R04965, EC 4.2.1.59). Catalysed by 3-hydroxyacyl-[acyl-carrier-protein] dehydratase: fabZ, SMUL_2925.
20. trans-Dodec-2-enoyl-[acp] => Dodecanoyl-[acyl-carrier protein]. Dodecanoyl-[acyl-carrier protein] + NAD+ <=> trans-Dodec-2-enoyl-[acp] + NADH + H+ (R04724, EC 1.3.1.9). Catalysed by enoyl-[acyl-carrier protein] reductase I: fabI. Alternatively: Dodecanoyl-[acyl-carrier protein] + NADP+ <=> trans-Dodec-2-enoyl-[acp] + NADPH + H+ (R04725, EC 1.3.1.10). Catalysed by enoyl-[acyl-carrier protein] reductase I: fabI.
21. Dodecanoyl-[acyl-carrier protein] + Malonyl-[acyl-carrier protein] => 3-Oxotetradecanoyl-[acp]. Dodecanoyl-[acyl-carrier protein] + Malonyl-[acyl-carrier protein] <=> 3-Oxotetradecanoyl-[acp] + CO2 + Acyl-carrier protein (R04726, EC 2.3.1.179, 2.3.1.41). Catalysed by 3-oxoacyl-[acyl-carrier-protein] synthase I: fabF; 3-oxoacyl-[acyl-carrier-protein] synthase II: SMUL_2526.
22. 3-Oxotetradecanoyl-[acp] => (3R)-3-Hydroxytetradecanoyl-[acyl-carrier protein]. (3R)-3-Hydroxytetradecanoyl-[acyl-carrier protein] + NADP+ <=> 3-Oxotetradecanoyl-[acp] + NADPH + H+ (R04566, EC 1.1.1.100). Catalysed by 3-oxoacyl-[acyl-carrier protein] reductase: SMUL_2528, fabG1, fabG2.
23. (3R)-3-Hydroxytetradecanoyl-[acyl-carrier protein] => trans-Tetradec-2-enoyl-[acp]. (3R)-3-Hydroxytetradecanoyl-[acyl-carrier protein] <=> trans-Tetradec-2-enoyl-[acp] + H2O (R04568, EC 4.2.1.59). Catalysed by 3-hydroxyacyl-[acyl-carrier-protein] dehydratase: fabZ, SMUL_2925.
24. trans-Tetradec-2-enoyl-[acp] => Tetradecanoyl-[acp]. Tetradecanoyl-[acp] + NAD+ <=> trans-Tetradec-2-enoyl-[acp] + NADH + H+ (R04966, EC 1.3.1.9). Catalysed by enoyl-[acyl-carrier protein] reductase I: fabI. Alternatively: Tetradecanoyl-[acp] + NADP+ <=> trans-Tetradec-2-enoyl-[acp] + NADPH + H+ (R04967, EC 1.3.1.10). Catalysed by enoyl-[acyl-carrier protein] reductase I: fabI.
25. Tetradecanoyl-[acp] + Malonyl-[acyl-carrier protein] => 3-Oxohexadecanoyl-[acp]. Tetradecanoyl-[acp] + Malonyl-[acyl-carrier protein] <=> 3-Oxohexadecanoyl-[acp] + CO2 + Acyl-carrier protein (R04968, EC 2.3.1.179, 2.3.1.41). Catalysed by 3-oxoacyl-[acyl-carrier-protein] synthase I: fabF; 3-oxoacyl-[acyl-carrier-protein] synthase II: SMUL_2526.
26. 3-Oxohexadecanoyl-[acp] => (3R)-3-Hydroxypalmitoyl-[acyl-carrier protein]. (3R)-3-Hydroxypalmitoyl-[acyl-carrier protein] + NADP+ <=> 3-Oxohexadecanoyl-[acp] + NADPH + H+ (R04543, EC 1.1.1.100). Catalysed by 3-oxoacyl-[acyl-carrier protein] reductase: SMUL_2528, fabG1, fabG2.
27. (3R)-3-Hydroxypalmitoyl-[acyl-carrier protein] => trans-Hexadec-2-enoyl-[acp]. (3R)-3-Hydroxypalmitoyl-[acyl-carrier protein] <=> trans-Hexadec-2-enoyl-[acp] + H2O (R04544, EC 4.2.1.59). Catalysed by 3-hydroxyacyl-[acyl-carrier-protein] dehydratase: fabZ, SMUL_2925.
28. trans-Hexadec-2-enoyl-[acp] => Hexadecanoyl-[acp]. Hexadecanoyl-[acp] + NAD+ <=> trans-Hexadec-2-enoyl-[acp] + NADH + H+ (R04969, EC 1.3.1.9). Catalysed by enoyl-[acyl-carrier protein] reductase I: fabI. Alternatively: Hexadecanoyl-[acp] + NADP+ <=> trans-Hexadec-2-enoyl-[acp] + NADPH + H+ (R04970, EC 1.3.1.10). Catalysed by enoyl-[acyl-carrier protein] reductase I: fabI.

[Fatty acid biosynthesis, initiation (module M00082, complete in this genome)]
1. Acetyl-CoA => Malonyl-CoA. ATP + Acetyl-CoA + HCO3- <=> ADP + Orthophosphate + Malonyl-CoA (R00742, EC 6.4.1.2). Catalysed by acetyl-CoA carboxylase, biotin carboxylase subunit: accC (SMUL_3161); acetyl-CoA carboxylase carboxyl transferase subunit alpha: SMUL_2525; acetyl-CoA carboxylase carboxyl transferase subunit beta: accD (SMUL_0704); acetyl-CoA carboxylase biotin carboxyl carrier protein: accB (SMUL_3162).
2. Malonyl-CoA => Malonyl-[acyl-carrier protein]. Malonyl-CoA + Acyl-carrier protein <=> CoA + Malonyl-[acyl-carrier protein] (R01626, EC 2.3.1.39). Catalysed by [acyl-carrier-protein] S-malonyltransferase: fabD (SMUL_0697).
3. From the substrate of step 1: Acetyl-CoA => Acetyl-[acyl-carrier protein]. Reaction R01624. No gene is listed for this step.
4. Acetyl-[acyl-carrier protein] + Malonyl-[acyl-carrier protein] => Acetoacetyl-[acp]. Reaction R04355 (fabF, SMUL_2526), as in step 1 of module M00083.
* Alternative to steps 3-4: Acetyl-CoA + Malonyl-[acyl-carrier protein] => Acetoacetyl-[acp]. Acetyl-CoA + Malonyl-[acyl-carrier protein] <=> Acetoacetyl-[acp] + CoA + CO2 (R10707, EC 2.3.1.180). Catalysed by 3-oxoacyl-[acyl-carrier-protein] synthase III: fabH (SMUL_0308).

[Further reactions]
* Hexadecanoic acid => Palmitoyl-CoA. ATP + Hexadecanoic acid + CoA <=> AMP + Palmitoyl-CoA + Diphosphate (R01280, EC 6.2.1.3). Catalysed by long-chain-fatty-acid---CoA ligase: SMUL_0193, SMUL_2083.
* Hexadecanoyl-[acp] => 3-Oxostearoyl-[acp]. Hexadecanoyl-[acp] + Malonyl-[acyl-carrier protein] <=> 3-Oxostearoyl-[acp] + Acyl-carrier protein + CO2 (R07762, EC 2.3.1.179, 2.3.1.41). Catalysed by 3-oxoacyl-[acyl-carrier-protein] synthase I: fabF; 3-oxoacyl-[acyl-carrier-protein] synthase II: SMUL_2526.
* 3-Oxostearoyl-[acp] => (3R)-3-Hydroxyoctadecanoyl-[acyl-carrier protein]. 3-Oxostearoyl-[acp] + NADPH + H+ <=> (3R)-3-Hydroxyoctadecanoyl-[acyl-carrier protein] + NADP+ (R07763, EC 1.1.1.100). Catalysed by 3-oxoacyl-[acyl-carrier protein] reductase: SMUL_2528, fabG1, fabG2.
* (3R)-3-Hydroxyoctadecanoyl-[acyl-carrier protein] => (2E)-Octadecenoyl-[acp]. (3R)-3-Hydroxyoctadecanoyl-[acyl-carrier protein] <=> (2E)-Octadecenoyl-[acp] + H2O (R07764, EC 2.3.1.-, 4.2.1.-). Catalysed by 3-hydroxyacyl-[acyl-carrier-protein] dehydratase: fabZ, SMUL_2925.
* (2E)-Octadecenoyl-[acp] => Octadecanoyl-[acyl-carrier protein]. (2E)-Octadecenoyl-[acp] + NADH + H+ <=> Octadecanoyl-[acyl-carrier protein] + NAD+ (R07765, EC 1.3.1.9). Catalysed by enoyl-[acyl-carrier protein] reductase I: fabI.

[Modules complete in this genome]
* beta-Oxidation, acyl-CoA synthesis (M00086)
* Fatty acid biosynthesis, initiation (M00082)
* Fatty acid biosynthesis, elongation (M00083)
